One subsystem of 1069640.6 (emmamglass/ProbioticsAndWomensHealth), a genome-scale metabolic model of Sneathia vaginalis: 16 reactions and 21 genes.
The model file names no subsystems; reactions are grouped by the subsystem or pathway that their identifiers have in BiGG, VMH, KEGG or MetaCyc, so a group may be only a fragment of its pathway.
The model names genes by KEGG entries, such as snu:SPNA45_01674. These are probably homologs, not this organism's own genes.

1. Phosphogluconate Dehydrogenase (Decarboxylating), EC 1.1.1.351, 1.1.1.44
   NADP + 6-Phospho-D-gluconate <-> NADPH + D-Ribulose5-phosphate + CO2  (cytosol)
   Genes: snu:SPNA45_01674

2. 5-phosphoribose isomerase, EC 5.3.1.6
   ribose-5-phosphate <-> D-Ribulose5-phosphate  (cytosol)
   Genes: sns:VC03_00985

3. Erythrose-4-Phosphate Epimerase, EC 5.1.3.1
   D-Ribulose5-phosphate <-> D-Xylulose5-phosphate  (cytosol)
   Genes: sns:VC03_00820

4. Transketolase, EC 2.2.1.1
   D-Xylulose5-phosphate + alpha-D-Ribose 5-phosphate <-> Sedoheptulose7-phosphate + Glyceraldehyde3-phosphate  (cytosol)
   Genes: sns:VC03_00275 or sns:VC03_03850 or sns:VC03_03855 or sns:VC03_00270

5. 2-Deoxy-D-Ribose-5-Phosphate Acetaldehyde-Lyase (D-Glyceraldehyde-3-Phosphate-Forming), EC 4.1.2.4
   deoxyribose-5-phosphate <-> Acetaldehyde + Glyceraldehyde3-phosphate  (cytosol)
   Genes: sns:VC03_01780

6. D-Fructose 6-phosphate:D-glyceraldehyde-3-phosphate glycolaldehyde transferase, EC 2.2.1.1
   D-Xylulose5-phosphate + D-Erythrose4-phosphate <-> Glyceraldehyde3-phosphate + 6-O-phosphonato-beta-D-fructofuranose  (cytosol)
   Genes: sns:VC03_00275 or sns:VC03_03850 or sns:VC03_03855 or sns:VC03_00270

7. 2-Dehydro-3-Deoxy-D-Gluconate-6-Phosphate D-Glyceraldehyde-3-Phosphate-Lyase, EC 4.1.2.-, 4.1.2.14
   2-Keto-3-deoxy-6-phosphogluconate <-> Pyruvate + Glyceraldehyde3-phosphate  (cytosol)
   Genes: sns:VC03_04695

8. Transaldolase, EC 2.2.1.2
   Glyceraldehyde3-phosphate + Sedoheptulose7-phosphate <-> D-fructose-6-phosphate + D-Erythrose4-phosphate  (cytosol)
   Genes: sns:VC03_00805

9. D-Arabino-Hex-3-Ulose-6-Phosphate Isomerase, EC 5.3.1.27
   D-arabino-6-Phospho-hex-3-ulose <-> 6-O-phosphonato-beta-D-fructofuranose  (cytosol)
   Genes: ast:Asulf_00165

10. ATP:2-dehydro-3-deoxy-D-gluconate 6-phosphotransferase, EC 2.7.1.45
   2-keto-3-deoxygluconate + ATP <-> 2-Dehydro-3-deoxy-D-galactonate 6-phosphate + ADP + H+  (cytosol)
   Genes: sns:VC03_04690

11. Ribokinase, EC 2.7.1.15
   D-Ribose + ATP <-> ADP + H+ + ribose-5-phosphate  (cytosol)
   Genes: sns:VC03_06360 or anr:Ana3638_09170 or mbj:KQ51_01759

12. 5-phosphoribose pyrophosphorylase, EC 2.7.6.1
   ATP + ribose-5-phosphate <-> AMP + H+ + PRPP  (cytosol)
   Genes: sns:VC03_02400

13. Phosphoglucomutase, EC 5.4.2.2, 5.4.2.7
   Ribose 1-phosphate <-> alpha-D-Ribose 5-phosphate  (cytosol)
   Genes: sns:VC03_05330 or salx:SALLE_v1c03860 or sns:VC03_04000 or sns:VC03_00090

14. ATP:(R)-glycerate 2-phosphotransferase, EC 2.7.1.-, 2.7.1.165, 2.7.1.31
   Glycerate + ATP <-> ADP + H+ + 2-Phospho-D-glycerate  (cytosol)
   Genes: sns:VC03_05775

15. 2-Deoxy-D-ribose 1-phosphate 1,5-phosphomutase, EC 5.4.2.7
   deoxyribose-1-phosphate <-> deoxyribose-5-phosphate  (cytosol)
   Genes: sns:VC03_00090

16. Deoxyribokinase, EC 2.7.1.15
   ADP + H+ + deoxyribose-5-phosphate <-> Thyminose + ATP  (cytosol)
   Genes: sns:VC03_06360 or anr:Ana3638_09170 or mbj:KQ51_01759

Subsystem: Pentose phosphate pathway